AGORA2 Escherichia coli 93 0624: Fatty acid oxidation
Organism: Escherichia coli 93 0624
21 reactions and 20 genes.

- Acetyl-CoA + Butanoyl-CoA ⇌ 3-Oxohexanoyl-CoA + CoA in the cytosol. acetyl-CoA C-acyltransferase (butanoyl-CoA) (r) (EC 2.3.1.16), encoded by (WP_000531908.1 or WP_000438743.1 or EC930624_RS16225 or EC930624_RS07715) or (WP_000656022.1 or EC930624_RS04410 or EC930624_RS07715 or EC930624_RS16225).
- Acetyl-CoA + Hexanoyl-CoA (n-C6:0CoA) ⇌ 3-Oxooctanoyl-CoA + CoA in the cytosol. acetyl-CoA C-acyltransferase (hexanoyl-CoA) (r) (EC 2.3.1.16), encoded by EC930624_RS16225 or EC930624_RS07715 or WP_000438743.1 or WP_000531908.1.
- Acetyl-CoA + Octanoyl-CoA (n-C8:0CoA) ⇌ 3-Oxodecanoyl-CoA + CoA in the cytosol. acetyl-CoA C-acyltransferase (octanoyl-CoA) (r) (EC 2.3.1.16), encoded by WP_000438743.1 or EC930624_RS07715 or EC930624_RS16225 or WP_000531908.1.
- Acetyl-CoA + Decanoyl-CoA (n-C10:0CoA) ⇌ 3-Oxododecanoyl-CoA + CoA in the cytosol. acetyl-CoA C-acyltransferase (decanoyl-CoA) (r) (EC 2.3.1.16), encoded by WP_000531908.1 or WP_000438743.1 or EC930624_RS16225 or EC930624_RS07715.
- Acetyl-CoA + Dodecanoyl-CoA (n-C12:0CoA) ⇌ 3-Oxotetradecanoyl-CoA + CoA in the cytosol. acetyl-CoA C-acyltransferase (dodecanoyl-CoA) (r) (EC 2.3.1.16), encoded by WP_000531908.1 or WP_000438743.1 or EC930624_RS07715 or EC930624_RS16225.
- Acetyl-CoA + Tetradecanoyl-CoA (n-C14:0CoA) ⇌ 3-oxopalmitoyl-CoA(4-) + CoA in the cytosol. acetyl-CoA C-acyltransferase (tetradecanoyl-CoA) (r) (EC 2.3.1.16), encoded by EC930624_RS07715 or EC930624_RS16225 or WP_000438743.1 or WP_000531908.1.
- H2O + O-Acylcarnitine ⇌ R total + L-Carnitine + H+ in the cytosol. O-Acylcarnitine acylhydrolase, encoded by EC930624_RS23320 or WP_000815435.1.
- L-Carnitine + crotonobetainyl-CoA ⇌ L-Carnitinyl-CoA + crotonobetaine in the cytosol. crotonobetainyl-CoA: carnitine CoA transferase (EC 2.8.3.21), encoded by EC930624_RS17085.
- gamma-butyrobetainyl-CoA + NAD+ ⇌ crotonobetainyl-CoA + H+ + NADH in the cytosol. Butyrobetainyl-CoA conversion to crotonobetainyl-CoA, no gene assigned.
- cis,cis-11,14-eicosadienoyl-CoA + H2O → CoA + Cis,Cis-11,14-Eicosadienoic Acid + H+ in the cytosol. Acylcoa Hydrolase, Cis, Cis-11, 14-Eicosadienoyl Coenzyme A, encoded by EC930624_RS15365 or EC930624_RS03255.
- (13Z,16Z)-Docosadi-13,16-enoyl-CoA + H2O ⇌ CoA + 13,16-Docosadienoic acid + 2 H+ in the cytosol. (13Z,16Z)-Docosadi-13,16-enoyl-CoA hydrolase, encoded by EC930624_RS15365 or EC930624_RS03255.
- H2O + Octanoyl-ACP (n-C8:0ACP) → acyl carrier protein + H+ + octanoate (n-C8:0) in the cytosol. fatty-acyl-ACP hydrolase (EC 3.1.2.21), encoded by EC930624_RS15365 or EC930624_RS03255.
- acyl carrier protein + Acetyl-CoA ⇌ Acetyl-ACP + CoA in the cytosol. Acetyl Coenzyme A Acp Transacylase (EC 2.3.1.38), encoded by EC930624_RS21215 and EC930624_RS21195.
- Decanoyl-ACP (n-C10:0ACP) + H2O ⇌ acyl carrier protein + caprate + H+ in the cytosol. fatty-acyl-ACP hydrolase, encoded by EC930624_RS15365 or EC930624_RS03255.
- acyl carrier protein + Malonyl-CoA ⇌ CoA + Malonyl-[acyl-carrier protein] in the cytosol. Malonyl Coenzyme A-Acp Transacylase (EC 2.3.1.85), encoded by EC930624_RS21200.
- (S)-3-Hydroxyacyl-CoA + NAD+ ⇌ 3-Oxoacyl-CoA + H+ + NADH in the cytosol. (3S)-3-Hydroxyacyl-CoA:NAD+ oxidoreductase, encoded by EC930624_RS16220 or EC930624_RS07720.
- clupanodonyl CoA + H2O → clupanodonic acid + CoA + H+ in the cytosol. Palmitoyl Coenzyme A Hydrolase (EC 3.1.2.2), encoded by EC930624_RS15365 or EC930624_RS03255.
- 11Z,14Z,17Z-Eicosatrienoyl Coenzyme A + H2O → 11,14,17-Eicosatrienoic acid + CoA + H+ in the cytosol. Palmitoyl Coenzyme A Hydrolase (EC 3.1.2.2), encoded by EC930624_RS15365 or EC930624_RS03255.
- adrenyl coenzyme A + H2O → adrenic acid + CoA + H+ in the cytosol. Palmitoyl Coenzyme A Hydrolase (EC 3.1.2.2), encoded by EC930624_RS03255 or EC930624_RS15365.
- O2 + Palmitoyl-CoA (n-C16:0CoA) + All-trans-Retinol → Retinyl Palmitate + CoA + H2O in the cytosol. Palmitoyl-CoA:retinol O-acyltransferase, encoded by WP_000582985.1 or WP_000086722.1 or EC930624_RS16010.
- H2O + leukotriene C4(2-) ⇌ L-glutamate + Leukotriene D4 in the cytosol. (5-Glutamyl)-Peptide:Amino-Acid 5-Glutamyltransferase Arachidonic Acid Metabolism (EC 3.4.19.14), encoded by WP_000513775.1.